One subsystem of universe_cyanobacteria (cdanielmachado/carveme), a genome-scale metabolic model of an organism or community that the file does not name: 14 reactions.
The model file names no subsystems; reactions are grouped by the subsystem or pathway that their identifiers have in BiGG, VMH, KEGG or MetaCyc, so a group may be only a fragment of its pathway.

1. 3  nucleotidase  3  AMP, EC 3.1.3.6
   3 AMP + H2O ⇌ Adenosine + Phosphate  (cytosol)

2. 3  nucleotidase  3  UMP, EC 3.1.3.6
   3 UMP + H2O ⇌ Phosphate + Uridine  (cytosol)

3. 3  nucleotidase  3  cMP, EC 3.1.3.6
   3 CMP + H2O ⇌ Cytidine + Phosphate  (cytosol)

4. 3  nucleotidase  guanosine 3  phosphate, EC 3.1.3.6
   Guanosine 3 phosphate + H2O ⇌ Guanosine + Phosphate  (cytosol)

5. Deoxycytidine kinase, EC 2.7.1.145, 2.7.1.213, 2.7.1.74
   ATP + Deoxycytidine → ADP + DCMP + H+  (cytosol)

6. Deoxyinosine kinase
   ATP + Deoxyinosine → ADP + DIMP C10H12N4O7P + H+  (cytosol)

7. NAD kinase  GTP, EC 2.7.1.23
   GTP + NAD+ → GDP + H+ + NADP+  (cytosol)

8. NAD kinase  dATP, EC 2.7.1.23
   DATP + NAD+ → DADP + H+ + NADP+  (cytosol)

9. NAD kinase  dGTP, EC 2.7.1.23
   DGTP + NAD+ → DGDP + H+ + NADP+  (cytosol)

10. NAD kinase  dCTP, EC 2.7.1.23
   DCTP + NAD+ → DCDP + H+ + NADP+  (cytosol)

11. NAD kinase  dTTP, EC 2.7.1.23
   DTTP + NAD+ → DTDP + H+ + NADP+  (cytosol)

12. Phosphoribosylformylglycinamidine synthase, EC 6.3.5.3
   ATP + N2-Formyl-N1-(5-phospho-D-ribosyl)glycinamide + L-Glutamine + H2O → ADP + 2-(Formamido)-N1-(5-phospho-D-ribosyl)acetamidine + L-Glutamate + 2 H+ + Phosphate  (cytosol)

13. Phosphoribosylaminoimidazole synthetase, EC 6.3.3.1
   ATP + 2-(Formamido)-N1-(5-phospho-D-ribosyl)acetamidine → ADP + 5-amino-1-(5-phospho-D-ribosyl)imidazole + H+ + Phosphate  (cytosol)

14. Uricase, EC 1.7.3.3
   2 H2O + O2 + Urate → Allantoin + CO2 + Hydrogen peroxide  (cytosol)

Subsystem: Nucleotides and nucleic acids